# Metabolic pathways - Anoxybacillus sp. PDR2 (part 2 of 8)
KEGG pathway and01100
Organism: Anoxybacillus sp. PDR2 (Prokaryotes > Bacteria > Bacilli > Anoxybacillus)
Genes are placed on KEGG's reference pathway by orthology. The organism may not use every step.

## Glycolysis (Embden-Meyerhof pathway), glucose => pyruvate (module M00001, complete in this genome)
2. alpha-D-Glucose 6-phosphate <=> D-Fructose 6-phosphate (R13199, EC 5.3.1.9). Catalysed by glucose-6-phosphate isomerase: GRQ40_15380.
3. D-Fructose 6-phosphate <=> D-Fructose 1,6-bisphosphate. ATP + D-Fructose 6-phosphate <=> ADP + D-Fructose 1,6-bisphosphate (R00756, EC 2.7.1.11). Catalysed by 6-phosphofructokinase 1: pfkA (GRQ40_14535).
4. D-Fructose 1,6-bisphosphate <=> Glycerone phosphate + D-Glyceraldehyde 3-phosphate (R01068, EC 4.1.2.13). Catalysed by fructose-bisphosphate aldolase, class II: GRQ40_11090, GRQ40_17735.
5. Glycerone phosphate <=> D-Glyceraldehyde 3-phosphate. D-Glyceraldehyde 3-phosphate <=> Glycerone phosphate (R01015, EC 5.3.1.1). Catalysed by triosephosphate isomerase (TIM): GRQ40_16165.
6. D-Glyceraldehyde 3-phosphate <=> 3-Phospho-D-glyceroyl phosphate. D-Glyceraldehyde 3-phosphate + Orthophosphate + NAD+ <=> 3-Phospho-D-glyceroyl phosphate + NADH + H+ (R01061, EC 1.2.1.12, 1.2.1.59). Catalysed by glyceraldehyde 3-phosphate dehydrogenase (phosphorylating): gap (GRQ40_16175); glyceraldehyde-3-phosphate dehydrogenase (NAD(P)+) (phosphorylating): GRQ40_14465. Alternatively: D-Glyceraldehyde 3-phosphate + Orthophosphate + NADP+ <=> 3-Phospho-D-glyceroyl phosphate + NADPH + H+ (R01063, EC 1.2.1.59). Catalysed by glyceraldehyde-3-phosphate dehydrogenase (NAD(P)+) (phosphorylating): GRQ40_14465.
7. 3-Phospho-D-glyceroyl phosphate <=> 3-Phospho-D-glycerate. ATP + 3-Phospho-D-glycerate <=> ADP + 3-Phospho-D-glyceroyl phosphate (R01512, EC 2.7.2.3). Catalysed by phosphoglycerate kinase: pgk (GRQ40_16170).
8. 3-Phospho-D-glycerate <=> 2-Phospho-D-glycerate. 2-Phospho-D-glycerate <=> 3-Phospho-D-glycerate (R01518, EC 5.4.2.11, 5.4.2.12). Catalysed by 2,3-bisphosphoglycerate-dependent phosphoglycerate mutase: GRQ40_12400; 2,3-bisphosphoglycerate-independent phosphoglycerate mutase: GRQ40_16160.
9. 2-Phospho-D-glycerate <=> Phosphoenolpyruvate. 2-Phospho-D-glycerate <=> Phosphoenolpyruvate + H2O (R00658, EC 4.2.1.11). Catalysed by enolase 1/2/3: GRQ40_16155.
10. Phosphoenolpyruvate <=> Pyruvate. ATP + Pyruvate <=> ADP + Phosphoenolpyruvate (R00200, EC 2.7.1.40). Catalysed by pyruvate kinase: pyk (GRQ40_14530).

## Histidine biosynthesis, PRPP => histidine (module M00026, complete in this genome)
1. 5-Phospho-alpha-D-ribose 1-diphosphate <=> 1-(5-Phospho-D-ribosyl)-ATP. 1-(5-Phospho-D-ribosyl)-ATP + Diphosphate <=> ATP + 5-Phospho-alpha-D-ribose 1-diphosphate (R01071, EC 2.4.2.17). Catalysed by ATP phosphoribosyltransferase: GRQ40_16275; ATP phosphoribosyltransferase regulatory subunit: GRQ40_16280.
2. 1-(5-Phospho-D-ribosyl)-ATP <=> Phosphoribosyl-AMP. 1-(5-Phospho-D-ribosyl)-ATP + H2O <=> Phosphoribosyl-AMP + Diphosphate (R04035, EC 3.6.1.31). Catalysed by phosphoribosyl-AMP cyclohydrolase / phosphoribosyl-ATP pyrophosphohydrolase: GRQ40_16245.
3. Phosphoribosyl-AMP <=> 5-(5-Phospho-D-ribosylaminoformimino)-1-(5-phosphoribosyl)-imidazole-4-carboxamide. Phosphoribosyl-AMP + H2O <=> 5-(5-Phospho-D-ribosylaminoformimino)-1-(5-phosphoribosyl)-imidazole-4-carboxamide (R04037, EC 3.5.4.19). Catalysed by phosphoribosyl-AMP cyclohydrolase / phosphoribosyl-ATP pyrophosphohydrolase: GRQ40_16245.
4. 5-(5-Phospho-D-ribosylaminoformimino)-1-(5-phosphoribosyl)-imidazole-4-carboxamide <=> N-(5'-Phospho-D-1'-ribulosylformimino)-5-amino-1-(5''-phospho-D-ribosyl)-4-imidazolecarboxamide (R04640, EC 5.3.1.16). Catalysed by phosphoribosylformimino-5-aminoimidazole carboxamide ribotide isomerase: hisA (GRQ40_16255).
5. N-(5'-Phospho-D-1'-ribulosylformimino)-5-amino-1-(5''-phospho-D-ribosyl)-4-imidazolecarboxamide <=> D-erythro-1-(Imidazol-4-yl)glycerol 3-phosphate. N-(5'-Phospho-D-1'-ribulosylformimino)-5-amino-1-(5''-phospho-D-ribosyl)-4-imidazolecarboxamide + L-Glutamine <=> D-erythro-1-(Imidazol-4-yl)glycerol 3-phosphate + 1-(5'-Phosphoribosyl)-5-amino-4-imidazolecarboxamide + L-Glutamate (R04558, EC 4.3.2.10). Catalysed by imidazole glycerol-phosphate synthase subunit HisF: hisF (GRQ40_16250); imidazole glycerol-phosphate synthase subunit HisH: hisH (GRQ40_16260).
6. D-erythro-1-(Imidazol-4-yl)glycerol 3-phosphate <=> 3-(Imidazol-4-yl)-2-oxopropyl phosphate. D-erythro-1-(Imidazol-4-yl)glycerol 3-phosphate <=> 3-(Imidazol-4-yl)-2-oxopropyl phosphate + H2O (R03457, EC 4.2.1.19). Catalysed by imidazoleglycerol-phosphate dehydratase: hisB (GRQ40_16265).
7. 3-(Imidazol-4-yl)-2-oxopropyl phosphate <=> L-Histidinol phosphate. L-Histidinol phosphate + 2-Oxoglutarate <=> 3-(Imidazol-4-yl)-2-oxopropyl phosphate + L-Glutamate (R03243, EC 2.6.1.9). Catalysed by histidinol-phosphate aminotransferase: GRQ40_11760.
8. L-Histidinol phosphate <=> L-Histidinol. L-Histidinol phosphate + H2O <=> L-Histidinol + Orthophosphate (R03013, EC 3.1.3.15). Catalysed by histidinol-phosphatase (PHP family): GRQ40_12045, hisJ (GRQ40_14715).
9. L-Histidinol <=> L-Histidinal. L-Histidinol + NAD+ <=> L-Histidinal + NADH + H+ (R03012, EC 1.1.1.23). Catalysed by histidinol dehydrogenase: hisD (GRQ40_16270).
10. L-Histidinal <=> L-Histidine. L-Histidinal + H2O + NAD+ <=> L-Histidine + NADH + H+ (R01163, EC 1.1.1.23). Catalysed by histidinol dehydrogenase: hisD.

## Lysine biosynthesis, acetyl-DAP pathway, aspartate => lysine (module M00525, complete in this genome)
1. L-Aspartate <=> 4-Phospho-L-aspartate. ATP + L-Aspartate <=> ADP + 4-Phospho-L-aspartate (R00480, EC 2.7.2.4). Catalysed by aspartate kinase: dapG (GRQ40_06960), GRQ40_14220, GRQ40_17275.
2. 4-Phospho-L-aspartate <=> L-Aspartate 4-semialdehyde. L-Aspartate 4-semialdehyde + Orthophosphate + NADP+ <=> 4-Phospho-L-aspartate + NADPH + H+ (R02291, EC 1.2.1.11). Catalysed by aspartate-semialdehyde dehydrogenase: asd (GRQ40_06955).
3. L-Aspartate 4-semialdehyde <=> (2S,4S)-4-Hydroxy-2,3,4,5-tetrahydrodipicolinate. L-Aspartate 4-semialdehyde + Pyruvate <=> (2S,4S)-4-Hydroxy-2,3,4,5-tetrahydrodipicolinate + H2O (R10147, EC 4.3.3.7). Catalysed by 4-hydroxy-tetrahydrodipicolinate synthase: hpaI (GRQ40_05020), dapA (GRQ40_06965).
4. (2S,4S)-4-Hydroxy-2,3,4,5-tetrahydrodipicolinate <=> 2,3,4,5-Tetrahydrodipicolinate. 2,3,4,5-Tetrahydrodipicolinate + NAD+ + H2O <=> (2S,4S)-4-Hydroxy-2,3,4,5-tetrahydrodipicolinate + NADH + H+ (R04198, EC 1.17.1.8). Catalysed by 4-hydroxy-tetrahydrodipicolinate reductase: GRQ40_11690. Alternatively: 2,3,4,5-Tetrahydrodipicolinate + NADP+ + H2O <=> (2S,4S)-4-Hydroxy-2,3,4,5-tetrahydrodipicolinate + NADPH + H+ (R04199, EC 1.17.1.8). Catalysed by 4-hydroxy-tetrahydrodipicolinate reductase: GRQ40_11690.
5. 2,3,4,5-Tetrahydrodipicolinate <=> N-Acetyl-L-2-amino-6-oxopimelate. 2,3,4,5-Tetrahydrodipicolinate + Acetyl-CoA + H2O <=> N-Acetyl-L-2-amino-6-oxopimelate + CoA (R04364, EC 2.3.1.89). Catalysed by tetrahydrodipicolinate N-acetyltransferase: dapD (GRQ40_05850).
6. N-Acetyl-L-2-amino-6-oxopimelate <=> N6-Acetyl-LL-2,6-diaminoheptanedioate. N6-Acetyl-LL-2,6-diaminoheptanedioate + 2-Oxoglutarate <=> N-Acetyl-L-2-amino-6-oxopimelate + L-Glutamate (R04467, EC 2.6.1.-). Catalysed by aminotransferase: GRQ40_05745.
7. N6-Acetyl-LL-2,6-diaminoheptanedioate <=> LL-2,6-Diaminoheptanedioate. N6-Acetyl-LL-2,6-diaminoheptanedioate + H2O <=> Acetate + LL-2,6-Diaminoheptanedioate (R02733, EC 3.5.1.47). Catalysed by N-acetyldiaminopimelate deacetylase: GRQ40_05855.
8. LL-2,6-Diaminoheptanedioate <=> meso-2,6-Diaminoheptanedioate (R02735, EC 5.1.1.7). Catalysed by diaminopimelate epimerase: GRQ40_15525.
9. meso-2,6-Diaminoheptanedioate <=> L-Lysine. meso-2,6-Diaminoheptanedioate <=> L-Lysine + CO2 (R00451, EC 4.1.1.20). Catalysed by diaminopimelate decarboxylase: lysA (GRQ40_12250).

## Methionine biosynthesis, aspartate => homoserine => methionine (module M00017, complete in this genome)
1. L-Aspartate <=> 4-Phospho-L-aspartate. Reaction R00480 (dapG, GRQ40_14220, GRQ40_17275), as in step 1 of module M00525.
2. 4-Phospho-L-aspartate <=> L-Aspartate 4-semialdehyde. Reaction R02291 (asd), as in step 2 of module M00525.
3. L-Aspartate 4-semialdehyde <=> L-Homoserine. L-Homoserine + NAD+ <=> L-Aspartate 4-semialdehyde + NADH + H+ (R01773, EC 1.1.1.3). Catalysed by homoserine dehydrogenase: GRQ40_15570. Alternatively: L-Homoserine + NADP+ <=> L-Aspartate 4-semialdehyde + NADPH + H+ (R01775, EC 1.1.1.3). Catalysed by homoserine dehydrogenase: GRQ40_15570.
4. L-Homoserine <=> O-Succinyl-L-homoserine. Succinyl-CoA + L-Homoserine <=> CoA + O-Succinyl-L-homoserine (R01777, EC 2.3.1.46). Catalysed by homoserine O-succinyltransferase/O-acetyltransferase: metA (GRQ40_08330).
5. O-Succinyl-L-homoserine <=> L-Cystathionine. O-Succinyl-L-homoserine + L-Cysteine <=> L-Cystathionine + Succinate (R03260, EC 2.5.1.48). Catalysed by cystathionine gamma-synthase: GRQ40_04515.
6. From the product of step 3: L-Homoserine <=> O-Phospho-L-homoserine. ATP + L-Homoserine <=> ADP + O-Phospho-L-homoserine (R01771, EC 2.7.1.39). Catalysed by homoserine kinase: GRQ40_15560.
7. O-Phospho-L-homoserine <=> L-Cystathionine. Reaction R13363. No gene is listed for this step.
8. L-Cystathionine <=> L-Homocysteine. L-Cystathionine + H2O <=> L-Homocysteine + Ammonia + Pyruvate (R01286, EC 4.4.1.13). Catalysed by cysteine-S-conjugate beta-lyase: metC (GRQ40_04520); cysteine-S-conjugate beta-lyase: GRQ40_15425.
9. L-Homocysteine <=> L-Methionine. 5-Methyltetrahydrofolate + L-Homocysteine <=> Tetrahydrofolate + L-Methionine (R00946, EC 2.1.1.13). Catalysed by 5-methyltetrahydrofolate--homocysteine methyltransferase: metH (GRQ40_04025); methionine synthase / methylenetetrahydrofolate reductase (NADH): GRQ40_04030. Alternatively: 5-Methyltetrahydropteroyltri-L-glutamate + L-Homocysteine <=> Tetrahydropteroyltri-L-glutamate + L-Methionine (R04405, EC 2.1.1.14). Catalysed by 5-methyltetrahydropteroyltriglutamate--homocysteine methyltransferase: metE (GRQ40_02850).

## Cobalamin biosynthesis, cobyrinate a,c-diamide => cobalamin (module M00122, complete in this genome)
1. Cob(II)yrinate a,c diamide <=> Adenosyl cobyrinate a,c diamide. 2 ATP + 2 Cob(II)yrinate a,c diamide + [Reduced NADPH---hemoprotein reductase] <=> 2 Triphosphate + 2 Adenosyl cobyrinate a,c diamide + [Oxidized NADPH---hemoprotein reductase] (R12184, EC 2.5.1.17). Catalysed by cob(I)alamin adenosyltransferase: GRQ40_12070; cob(I)alamin adenosyltransferase: cobO (GRQ40_08310).
2. Adenosyl cobyrinate a,c diamide <=> Adenosyl cobyrinate hexaamide. Adenosyl cobyrinate a,c diamide + 4 L-Glutamine + 4 ATP + 4 H2O <=> Adenosyl cobyrinate hexaamide + 4 L-Glutamate + 4 Orthophosphate + 4 ADP (R05225, EC 6.3.5.10). Catalysed by adenosylcobyric acid synthase: GRQ40_08295.
3. Adenosyl cobyrinate hexaamide <=> Adenosyl cobinamide. ATP + Adenosyl cobyrinate hexaamide + (R)-1-Aminopropan-2-ol <=> ADP + Orthophosphate + Adenosyl cobinamide (R07302, EC 6.3.1.10). Catalysed by adenosylcobinamide-phosphate synthase: GRQ40_12100.
4. Adenosyl cobinamide <=> Adenosyl cobinamide phosphate. Adenosyl cobinamide + ATP <=> Adenosyl cobinamide phosphate + ADP (R05221, EC 2.7.1.156). Catalysed by adenosylcobinamide kinase / adenosylcobinamide-phosphate guanylyltransferase: GRQ40_12075, GRQ40_12090. Alternatively: Adenosyl cobinamide + GTP <=> Adenosyl cobinamide phosphate + GDP (R06558, EC 2.7.1.156). Catalysed by adenosylcobinamide kinase / adenosylcobinamide-phosphate guanylyltransferase: GRQ40_12075, GRQ40_12090.
Alternative to steps 3-4: Adenosyl cobyrinate hexaamide <=> Adenosyl cobinamide phosphate. Adenosyl cobyrinate hexaamide + D-1-Aminopropan-2-ol O-phosphate + ATP <=> Adenosyl cobinamide phosphate + ADP + Orthophosphate (R06529, EC 6.3.1.10). Catalysed by adenosylcobinamide-phosphate synthase: GRQ40_12100.
5. Adenosyl cobinamide phosphate <=> Adenosine-GDP-cobinamide. Adenosyl cobinamide phosphate + GTP <=> Adenosine-GDP-cobinamide + Diphosphate (R05222, EC 2.7.7.62). Catalysed by adenosylcobinamide kinase / adenosylcobinamide-phosphate guanylyltransferase: GRQ40_12075, GRQ40_12090.
6. New starting compound: Dimethylbenzimidazole <=> N1-(5-Phospho-alpha-D-ribosyl)-5,6-dimethylbenzimidazole. Nicotinate D-ribonucleotide + Dimethylbenzimidazole <=> Nicotinate + N1-(5-Phospho-alpha-D-ribosyl)-5,6-dimethylbenzimidazole + H+ (R04148, EC 2.4.2.21). Catalysed by nicotinate-nucleotide--dimethylbenzimidazole phosphoribosyltransferase: cobT (GRQ40_08300).
7. N1-(5-Phospho-alpha-D-ribosyl)-5,6-dimethylbenzimidazole <=> alpha-Ribazole. N1-(5-Phospho-alpha-D-ribosyl)-5,6-dimethylbenzimidazole + H2O <=> alpha-Ribazole + Orthophosphate (R04594, EC 3.1.3.73). Catalysed by alpha-ribazole phosphatase: GRQ40_12080.
8. Adenosine-GDP-cobinamide + alpha-Ribazole <=> Cobamide coenzyme. Cobamide coenzyme + GMP <=> Adenosine-GDP-cobinamide + alpha-Ribazole (R05223, EC 2.7.8.26). Catalysed by adenosylcobinamide-GDP ribazoletransferase: GRQ40_12085.

## Riboflavin biosynthesis, plants and bacteria, GTP => riboflavin/FMN/FAD (module M00125, complete in this genome)
1. GTP <=> 2,5-Diamino-6-(5-phospho-D-ribosylamino)pyrimidin-4(3H)-one. GTP + 4 H2O <=> Formate + 2,5-Diamino-6-(5-phospho-D-ribosylamino)pyrimidin-4(3H)-one + 2 Orthophosphate (R00425, EC 3.5.4.25). Catalysed by 3,4-dihydroxy 2-butanone 4-phosphate synthase / GTP cyclohydrolase II: GRQ40_12225.
2. 2,5-Diamino-6-(5-phospho-D-ribosylamino)pyrimidin-4(3H)-one <=> 5-Amino-6-(5'-phosphoribosylamino)uracil. 2,5-Diamino-6-(5-phospho-D-ribosylamino)pyrimidin-4(3H)-one + H2O <=> 5-Amino-6-(5'-phosphoribosylamino)uracil + Ammonia (R03459, EC 3.5.4.26). Catalysed by diaminohydroxyphosphoribosylaminopyrimidine deaminase / 5-amino-6-(5-phosphoribosylamino)uracil reductase: ribD (GRQ40_12235).
3. 5-Amino-6-(5'-phosphoribosylamino)uracil <=> 5-Amino-6-(5'-phospho-D-ribitylamino)uracil. 5-Amino-6-(5'-phospho-D-ribitylamino)uracil + NADP+ <=> 5-Amino-6-(5'-phosphoribosylamino)uracil + NADPH + H+ (R03458, EC 1.1.1.193). Catalysed by diaminohydroxyphosphoribosylaminopyrimidine deaminase / 5-amino-6-(5-phosphoribosylamino)uracil reductase: ribD.
4. 5-Amino-6-(5'-phospho-D-ribitylamino)uracil <=> 5-Amino-6-(1-D-ribitylamino)uracil. 5-Amino-6-(5'-phospho-D-ribitylamino)uracil + H2O <=> 5-Amino-6-(1-D-ribitylamino)uracil + Orthophosphate (R07280, EC 3.1.3.104). Catalysed by 5-amino-6-(5-phospho-D-ribitylamino)uracil phosphatase: GRQ40_04100.
5. New starting compound: D-Ribulose 5-phosphate <=> L-3,4-Dihydroxybutan-2-one 4-phosphate. D-Ribulose 5-phosphate <=> L-3,4-Dihydroxybutan-2-one 4-phosphate + Formate (R07281, EC 4.1.99.12). Catalysed by 3,4-dihydroxy 2-butanone 4-phosphate synthase / GTP cyclohydrolase II: GRQ40_12225.
6. 5-Amino-6-(1-D-ribitylamino)uracil + L-3,4-Dihydroxybutan-2-one 4-phosphate <=> 6,7-Dimethyl-8-(D-ribityl)lumazine. 5-Amino-6-(1-D-ribitylamino)uracil + L-3,4-Dihydroxybutan-2-one 4-phosphate <=> 6,7-Dimethyl-8-(D-ribityl)lumazine + 2 H2O + Orthophosphate (R04457, EC 2.5.1.78). Catalysed by 6,7-dimethyl-8-ribityllumazine synthase: GRQ40_12220.
7. 6,7-Dimethyl-8-(D-ribityl)lumazine <=> Riboflavin. 2 6,7-Dimethyl-8-(D-ribityl)lumazine <=> Riboflavin + 5-Amino-6-(1-D-ribitylamino)uracil (R00066, EC 2.5.1.9). Catalysed by riboflavin synthase: ribE (GRQ40_12230).
8. Riboflavin <=> FMN. ATP + Riboflavin <=> ADP + FMN (R00549, EC 2.7.1.26). Catalysed by riboflavin kinase / FMN adenylyltransferase: GRQ40_05045, ribF (GRQ40_06915).
9. FMN <=> FAD. ATP + FMN <=> Diphosphate + FAD (R00161, EC 2.7.7.2). Catalysed by riboflavin kinase / FMN adenylyltransferase: GRQ40_05045, ribF.

## Gluconeogenesis, oxaloacetate => fructose-6P (module M00003, complete in this genome)
1. Oxaloacetate <=> Phosphoenolpyruvate. ATP + Oxaloacetate <=> ADP + Phosphoenolpyruvate + CO2 (R00341, EC 4.1.1.49). Catalysed by phosphoenolpyruvate carboxykinase (ATP): pckA (GRQ40_15015).
2. Phosphoenolpyruvate <=> 2-Phospho-D-glycerate. Reaction R00658 (GRQ40_16155), as in step 9 of module M00001.
3. 2-Phospho-D-glycerate <=> 3-Phospho-D-glycerate. Reaction R01518 (GRQ40_12400, GRQ40_16160), as in step 8 of module M00001.
4. 3-Phospho-D-glycerate <=> 3-Phospho-D-glyceroyl phosphate. Reaction R01512 (pgk), as in step 7 of module M00001.
5. 3-Phospho-D-glyceroyl phosphate <=> D-Glyceraldehyde 3-phosphate. Reaction R01061 (gap, GRQ40_14465), as in step 6 of module M00001. Alternatively: Reaction R01063 (GRQ40_14465), as in step 6 of module M00001.
6. D-Glyceraldehyde 3-phosphate <=> Glycerone phosphate. Reaction R01015 (GRQ40_16165), as in step 5 of module M00001.
7. Glycerone phosphate + D-Glyceraldehyde 3-phosphate <=> D-Fructose 1,6-bisphosphate. Reaction R01068 (GRQ40_11090, GRQ40_17735), as in step 4 of module M00001.
8. D-Fructose 1,6-bisphosphate <=> D-Fructose 6-phosphate. D-Fructose 1,6-bisphosphate + H2O <=> D-Fructose 6-phosphate + Orthophosphate (R00762, EC 3.1.3.11). Catalysed by fructose-1,6-bisphosphatase II: glpX (GRQ40_17720).

## Menaquinone biosynthesis, chorismate (+ polyprenyl-PP) => menaquinol (module M00116, complete in this genome)
1. Chorismate <=> Isochorismate (R01717, EC 5.4.4.2). Catalysed by isochorismate synthase: dhbC (GRQ40_01355); menaquinone-specific isochorismate synthase: GRQ40_15155.
2. Isochorismate <=> 2-Succinyl-5-enolpyruvyl-6-hydroxy-3-cyclohexene-1-carboxylate. Isochorismate + 2-Oxoglutarate <=> 2-Succinyl-5-enolpyruvyl-6-hydroxy-3-cyclohexene-1-carboxylate + CO2 (R08165, EC 2.2.1.9). Catalysed by 2-succinyl-5-enolpyruvyl-6-hydroxy-3-cyclohexene-1-carboxylate synthase: menD (GRQ40_15150).
3. 2-Succinyl-5-enolpyruvyl-6-hydroxy-3-cyclohexene-1-carboxylate <=> (1R,6R)-6-Hydroxy-2-succinylcyclohexa-2,4-diene-1-carboxylate. 2-Succinyl-5-enolpyruvyl-6-hydroxy-3-cyclohexene-1-carboxylate <=> (1R,6R)-6-Hydroxy-2-succinylcyclohexa-2,4-diene-1-carboxylate + Pyruvate (R08166, EC 4.2.99.20). Catalysed by 2-succinyl-6-hydroxy-2,4-cyclohexadiene-1-carboxylate synthase: menH (GRQ40_15145).
4. (1R,6R)-6-Hydroxy-2-succinylcyclohexa-2,4-diene-1-carboxylate <=> 2-Succinylbenzoate. 2-Succinylbenzoate + H2O <=> (1R,6R)-6-Hydroxy-2-succinylcyclohexa-2,4-diene-1-carboxylate (R04031, EC 4.2.1.113). Catalysed by o-succinylbenzoate synthase: menC (GRQ40_05375).
5. 2-Succinylbenzoate <=> 2-Succinylbenzoyl-CoA. ATP + 2-Succinylbenzoate + CoA <=> AMP + Diphosphate + 2-Succinylbenzoyl-CoA (R04030, EC 6.2.1.26). Catalysed by o-succinylbenzoate---CoA ligase: menE (GRQ40_15135).
6. 2-Succinylbenzoyl-CoA <=> 1,4-Dihydroxy-2-naphthoyl-CoA. 2-Succinylbenzoyl-CoA <=> 1,4-Dihydroxy-2-naphthoyl-CoA + H2O (R07263, EC 4.1.3.36). Catalysed by naphthoate synthase: menB (GRQ40_15140).
7. 1,4-Dihydroxy-2-naphthoyl-CoA <=> 1,4-Dihydroxy-2-naphthoate. 1,4-Dihydroxy-2-naphthoyl-CoA + H2O <=> 1,4-Dihydroxy-2-naphthoate + CoA (R07262, EC 3.1.2.28). Catalysed by 1,4-dihydroxy-2-naphthoyl-CoA hydrolase: GRQ40_09960.
8. 1,4-Dihydroxy-2-naphthoate + all-trans-Polyprenyl diphosphate <=> Demethylmenaquinol. all-trans-Polyprenyl diphosphate + 1,4-Dihydroxy-2-naphthoate <=> Demethylmenaquinol + Diphosphate + CO2 (R10757, EC 2.5.1.74). Catalysed by 1,4-dihydroxy-2-naphthoate polyprenyltransferase: GRQ40_15160.
9. Demethylmenaquinol <=> Menaquinol. Demethylmenaquinol + S-Adenosyl-L-methionine <=> Menaquinol + S-Adenosyl-L-homocysteine (R09736, EC 2.1.1.163). Catalysed by demethylmenaquinone methyltransferase / 2-methoxy-6-polyprenyl-1,4-benzoquinol methylase: GRQ40_11825.

## C5 isoprenoid biosynthesis, non-mevalonate pathway (module M00096, complete in this genome)
1. D-Glyceraldehyde 3-phosphate + Pyruvate <=> 1-Deoxy-D-xylulose 5-phosphate. Pyruvate + D-Glyceraldehyde 3-phosphate <=> 1-Deoxy-D-xylulose 5-phosphate + CO2 (R05636, EC 2.2.1.7). Catalysed by 1-deoxy-D-xylulose-5-phosphate synthase: GRQ40_12690.
2. 1-Deoxy-D-xylulose 5-phosphate <=> 2-C-Methyl-D-erythritol 4-phosphate. 2-C-Methyl-D-erythritol 4-phosphate + NADP+ <=> 1-Deoxy-D-xylulose 5-phosphate + NADPH + H+ (R05688, EC 1.1.1.267). Catalysed by 1-deoxy-D-xylulose-5-phosphate reductoisomerase: GRQ40_06855.
3. 2-C-Methyl-D-erythritol 4-phosphate <=> 4-(Cytidine 5'-diphospho)-2-C-methyl-D-erythritol. 2-C-Methyl-D-erythritol 4-phosphate + CTP <=> 4-(Cytidine 5'-diphospho)-2-C-methyl-D-erythritol + Diphosphate (R05633, EC 2.7.7.60). Catalysed by 2-C-methyl-D-erythritol 4-phosphate cytidylyltransferase: GRQ40_00580.
4. 4-(Cytidine 5'-diphospho)-2-C-methyl-D-erythritol <=> 2-Phospho-4-(cytidine 5'-diphospho)-2-C-methyl-D-erythritol. 4-(Cytidine 5'-diphospho)-2-C-methyl-D-erythritol + ATP <=> 2-Phospho-4-(cytidine 5'-diphospho)-2-C-methyl-D-erythritol + ADP (R05634, EC 2.7.1.148). Catalysed by 4-diphosphocytidyl-2-C-methyl-D-erythritol kinase: GRQ40_00285.
5. 2-Phospho-4-(cytidine 5'-diphospho)-2-C-methyl-D-erythritol <=> 2-C-Methyl-D-erythritol 2,4-cyclodiphosphate. 2-Phospho-4-(cytidine 5'-diphospho)-2-C-methyl-D-erythritol <=> 2-C-Methyl-D-erythritol 2,4-cyclodiphosphate + CMP (R05637, EC 4.6.1.12). Catalysed by 2-C-methyl-D-erythritol 2,4-cyclodiphosphate synthase: GRQ40_00585.
6. 2-C-Methyl-D-erythritol 2,4-cyclodiphosphate <=> 1-Hydroxy-2-methyl-2-butenyl 4-diphosphate. 2-C-Methyl-D-erythritol 2,4-cyclodiphosphate + 2 Reduced ferredoxin <=> 1-Hydroxy-2-methyl-2-butenyl 4-diphosphate + H2O + 2 Oxidized ferredoxin (R08689, EC 1.17.7.1). Catalysed by (E)-4-hydroxy-3-methylbut-2-enyl-diphosphate synthase: ispG (GRQ40_13110). Alternatively: 1-Hydroxy-2-methyl-2-butenyl 4-diphosphate + H2O + Oxidized flavodoxin <=> 2-C-Methyl-D-erythritol 2,4-cyclodiphosphate + Reduced flavodoxin (R10859, EC 1.17.7.3). Catalysed by (E)-4-hydroxy-3-methylbut-2-enyl-diphosphate synthase: ispG.
7. 1-Hydroxy-2-methyl-2-butenyl 4-diphosphate <=> Isopentenyl diphosphate. 1-Hydroxy-2-methyl-2-butenyl 4-diphosphate + 2 Reduced ferredoxin + 2 H+ <=> Isopentenyl diphosphate + 2 Oxidized ferredoxin + H2O (R05884, EC 1.17.7.4). Catalysed by 4-hydroxy-3-methylbut-2-en-1-yl diphosphate reductase: GRQ40_13160.
8. Isopentenyl diphosphate <=> Dimethylallyl diphosphate (R01123, EC 5.3.3.2). Catalysed by isopentenyl-diphosphate Delta-isomerase: GRQ40_11885.

## Heme biosynthesis, bacteria, glutamyl-tRNA => coproporphyrin III => heme (module M00926, complete in this genome)
1. L-Glutamyl-tRNA(Glu) <=> (S)-4-Amino-5-oxopentanoate. L-Glutamyl-tRNA(Glu) + NADPH + H+ <=> (S)-4-Amino-5-oxopentanoate + tRNA(Glu) + NADP+ (R04109, EC 1.2.1.70). Catalysed by glutamyl-tRNA reductase: GRQ40_14080.
2. (S)-4-Amino-5-oxopentanoate <=> 5-Aminolevulinate. 5-Aminolevulinate <=> (S)-4-Amino-5-oxopentanoate (R02272, EC 5.4.3.8). Catalysed by glutamate-1-semialdehyde 2,1-aminomutase: GRQ40_03030, hemL (GRQ40_14055).
3. 5-Aminolevulinate <=> Porphobilinogen. 2 5-Aminolevulinate <=> Porphobilinogen + 2 H2O (R00036, EC 4.2.1.24). Catalysed by porphobilinogen synthase: hemB (GRQ40_14060).
4. Porphobilinogen <=> Hydroxymethylbilane. 4 Porphobilinogen + H2O <=> Hydroxymethylbilane + 4 Ammonia (R00084, EC 2.5.1.61). Catalysed by hydroxymethylbilane synthase: hemC (GRQ40_14070).
5. Hydroxymethylbilane <=> Uroporphyrinogen III. Hydroxymethylbilane <=> Uroporphyrinogen III + H2O (R03165, EC 4.2.1.75). Catalysed by uroporphyrinogen-III synthase: GRQ40_08165, GRQ40_14065.
6. Uroporphyrinogen III <=> Coproporphyrinogen III. Uroporphyrinogen III <=> Coproporphyrinogen III + 4 CO2 (R03197, EC 4.1.1.37). Catalysed by uroporphyrinogen decarboxylase: hemE (GRQ40_03760).
7. Coproporphyrinogen III <=> Coproporphyrin III. Coproporphyrinogen III + 3 Oxygen <=> Coproporphyrin III + 3 Hydrogen peroxide (R04178, EC 1.3.3.15). Catalysed by protoporphyrinogen/coproporphyrinogen III oxidase: hemY (GRQ40_03770).
8. Coproporphyrin III <=> Fe-coproporphyrin III. Fe-coproporphyrin III + 2 H+ <=> Coproporphyrin III + Fe2+ (R11329, EC 4.99.1.9). Catalysed by protoporphyrin/coproporphyrin ferrochelatase: hemH (GRQ40_03765).
9. Fe-coproporphyrin III <=> Heme. Fe-coproporphyrin III + 2 Hydrogen peroxide <=> Heme + 2 CO2 + 4 H2O (R11522, EC 1.3.98.5). Catalysed by hydrogen peroxide-dependent heme synthase: GRQ40_17890.

## Deoxyribonucleotide biosynthesis, ADP/GDP/CDP/UDP => dATP/dGTP/dCTP/dUTP (module M00053, complete in this genome)
1. ADP <=> dADP. dADP + Thioredoxin disulfide + H2O <=> Thioredoxin + ADP (R02017, EC 1.17.4.1). Catalysed by ribonucleoside-diphosphate reductase alpha chain: GRQ40_03515; ribonucleoside-diphosphate reductase beta chain: GRQ40_03510.
2. dADP <=> dATP. ATP + dADP <=> ADP + dATP (R01137, EC 2.7.4.6). Catalysed by nucleoside-diphosphate kinase: GRQ40_11815.
3. New starting compound: GDP <=> dGDP. dGDP + Thioredoxin disulfide + H2O <=> GDP + Thioredoxin (R02019, EC 1.17.4.1). Catalysed by ribonucleoside-diphosphate reductase alpha chain: GRQ40_03515; ribonucleoside-diphosphate reductase beta chain: GRQ40_03510.
4. dGDP <=> dGTP. ATP + dGDP <=> ADP + dGTP (R01857, EC 2.7.4.6). Catalysed by nucleoside-diphosphate kinase: GRQ40_11815.
5. New starting compound: CDP <=> dCDP. dCDP + Thioredoxin disulfide + H2O <=> Thioredoxin + CDP (R02024, EC 1.17.4.1). Catalysed by ribonucleoside-diphosphate reductase alpha chain: GRQ40_03515; ribonucleoside-diphosphate reductase beta chain: GRQ40_03510.
6. dCDP <=> dCTP. ATP + dCDP <=> ADP + dCTP (R02326, EC 2.7.4.6). Catalysed by nucleoside-diphosphate kinase: GRQ40_11815.
7. New starting compound: UDP <=> dUDP. dUDP + Thioredoxin disulfide + H2O <=> Thioredoxin + UDP (R02018, EC 1.17.4.1). Catalysed by ribonucleoside-diphosphate reductase alpha chain: GRQ40_03515; ribonucleoside-diphosphate reductase beta chain: GRQ40_03510.
8. dUDP <=> dUTP. ATP + dUDP <=> ADP + dUTP (R02331, EC 2.7.4.6). Catalysed by nucleoside-diphosphate kinase: GRQ40_11815.

## Siroheme biosynthesis, glutamyl-tRNA => siroheme (module M00846, complete in this genome)
1. L-Glutamyl-tRNA(Glu) <=> (S)-4-Amino-5-oxopentanoate. Reaction R04109 (GRQ40_14080), as in step 1 of module M00926.
2. (S)-4-Amino-5-oxopentanoate <=> 5-Aminolevulinate. Reaction R02272 (GRQ40_03030, hemL), as in step 2 of module M00926.
3. 5-Aminolevulinate <=> Porphobilinogen. Reaction R00036 (hemB), as in step 3 of module M00926.
4. Porphobilinogen <=> Hydroxymethylbilane. Reaction R00084 (hemC), as in step 4 of module M00926.
5. Hydroxymethylbilane <=> Uroporphyrinogen III. Reaction R03165 (GRQ40_08165, GRQ40_14065), as in step 5 of module M00926.
6. Uroporphyrinogen III <=> Precorrin 2. 2 S-Adenosyl-L-methionine + Uroporphyrinogen III <=> 2 S-Adenosyl-L-homocysteine + Precorrin 2 (R03194, EC 2.1.1.107). Catalysed by uroporphyrin-III C-methyltransferase: cobA (GRQ40_02540), cobA (GRQ40_08305).
7. Precorrin 2 <=> Sirohydrochlorin. Precorrin 2 + NAD+ <=> Sirohydrochlorin + NADH + H+ (R03947, EC 1.3.1.76). Catalysed by precorrin-2 dehydrogenase: GRQ40_02510.
8. Sirohydrochlorin <=> Siroheme. Siroheme + 2 H+ <=> Fe2+ + Sirohydrochlorin (R02864, EC 4.99.1.4). Catalysed by sirohydrochlorin ferrochelatase: GRQ40_02535.

## Methylcitrate cycle (module M00982, complete in this genome)
1. Oxaloacetate + Propanoyl-CoA <=> 2-Methylcitrate. 2-Methylcitrate + CoA <=> Propanoyl-CoA + Oxaloacetate + H2O (R00931, EC 2.3.3.5). Catalysed by 2-methylcitrate synthase: citZ.
2. 2-Methylcitrate <=> 2-Methyl-trans-aconitate. Reaction R11263. No gene is listed for this step.
3. 2-Methyl-trans-aconitate <=> (Z)-But-2-ene-1,2,3-tricarboxylate. Reaction R11264. No gene is listed for this step.
Alternative to steps 2-3: 2-Methylcitrate <=> (Z)-But-2-ene-1,2,3-tricarboxylate. 2-Methylcitrate <=> (Z)-But-2-ene-1,2,3-tricarboxylate + H2O (R04424, EC 4.2.1.79). Catalysed by 2-methylcitrate dehydratase: GRQ40_02835.
4. (Z)-But-2-ene-1,2,3-tricarboxylate <=> (2S,3R)-3-Hydroxybutane-1,2,3-tricarboxylate. (2S,3R)-3-Hydroxybutane-1,2,3-tricarboxylate <=> (Z)-But-2-ene-1,2,3-tricarboxylate + H2O (R04425, EC 4.2.1.99). Catalysed by aconitate hydratase A / 2-methylisocitrate dehydratase: acnA.
5. (2S,3R)-3-Hydroxybutane-1,2,3-tricarboxylate <=> Succinate. (2S,3R)-3-Hydroxybutane-1,2,3-tricarboxylate <=> Pyruvate + Succinate (R00409, EC 4.1.3.30). Catalysed by isocitrate/methylisocitrate lyase: aceA (GRQ40_03845); methylisocitrate lyase: prpB (GRQ40_02830).
6. Succinate <=> Fumarate. Reaction R02164 (sdhA, sdhB, GRQ40_14210), as in step 8 of module M00009.
7. Fumarate <=> (S)-Malate. Reaction R01082 (GRQ40_02640, fumC), as in step 9 of module M00009.
8. (S)-Malate <=> Oxaloacetate. Reaction R00342 (mdh), as in step 10 of module M00009. Alternatively: Reaction R00361 (GRQ40_05080), as in step 10 of module M00009.

## Shikimate pathway, phosphoenolpyruvate + erythrose-4P => chorismate (module M00022, complete in this genome)
1. Phosphoenolpyruvate + D-Erythrose 4-phosphate <=> 2-Dehydro-3-deoxy-D-arabino-heptonate 7-phosphate. Phosphoenolpyruvate + D-Erythrose 4-phosphate + H2O <=> 2-Dehydro-3-deoxy-D-arabino-heptonate 7-phosphate + Orthophosphate (R01826, EC 2.5.1.54). Catalysed by 3-deoxy-7-phosphoheptulonate synthase / chorismate mutase: aroF (GRQ40_14770).
2. 2-Dehydro-3-deoxy-D-arabino-heptonate 7-phosphate <=> 3-Dehydroquinate. 2-Dehydro-3-deoxy-D-arabino-heptonate 7-phosphate <=> 3-Dehydroquinate + Orthophosphate (R03083, EC 4.2.3.4). Catalysed by 3-dehydroquinate synthase: GRQ40_11800.
3. 3-Dehydroquinate <=> 3-Dehydroshikimate. 3-Dehydroquinate <=> 3-Dehydroshikimate + H2O (R03084, EC 4.2.1.10). Catalysed by 3-dehydroquinate dehydratase II: aroQ (GRQ40_12790).
